Pathway: Glycolysis / Gluconeogenesis - Wolbachia endosymbiont of Diaphorina citri
KEGG pathway wenc00010
Organism: Wolbachia endosymbiont of Diaphorina citri (Prokaryotes > Bacteria > Alphaproteobacteria > Wolbachia)
Projected from a reference pathway through KEGG orthologs, so not all of it need apply to this organism.
Only part of this genome's gene assignments is listed here.
Class: Metabolism > Carbohydrate metabolism

Glycolysis is the process of converting glucose into pyruvate and generating small amounts of ATP (energy) and NADH (reducing power). It is a central pathway that produces important precursor metabolites: six-carbon compounds of glucose-6P and fructose-6P and three-carbon compounds of glycerone-P, glyceraldehyde-3P, glycerate-3P, phosphoenolpyruvate, and pyruvate. Acetyl-CoA, another important precursor metabolite, is produced by oxidative decarboxylation of pyruvate. When the enzyme genes of this pathway are examined in completely sequenced genomes, the reaction steps of three-carbon compounds from glycerone-P to pyruvate form a conserved core module, which is found in almost all organisms and which sometimes contains operon structures in bacterial genomes. Gluconeogenesis is a synthesis pathway of glucose from noncarbohydrate precursors. It is essentially a reversal of glycolysis with minor variations of alternative paths.

## Reactions
- D-Fructose 1,6-bisphosphate <=> Glycerone phosphate + D-Glyceraldehyde 3-phosphate (R01068, EC 4.1.2.13). Catalysed by fructose-bisphosphate aldolase, class I: FK497_02015.
- D-Glyceraldehyde 3-phosphate <=> 3-Phospho-D-glyceroyl phosphate. D-Glyceraldehyde 3-phosphate + Orthophosphate + NAD+ <=> 3-Phospho-D-glyceroyl phosphate + NADH + H+ (R01061, EC 1.2.1.12). Catalysed by glyceraldehyde 3-phosphate dehydrogenase (phosphorylating): gap (FK497_00390).
- 2-Phospho-D-glycerate <=> Phosphoenolpyruvate. 2-Phospho-D-glycerate <=> Phosphoenolpyruvate + H2O (R00658, EC 4.2.1.11). Catalysed by enolase 1/2/3: eno (FK497_00600).
- D-Fructose 1,6-bisphosphate => D-Fructose 6-phosphate. D-Fructose 1,6-bisphosphate + H2O <=> D-Fructose 6-phosphate + Orthophosphate (R00762, EC 3.1.3.11). Catalysed by fructose-1,6-bisphosphatase II: glpX (FK497_07165).
- Pyruvate + Thiamin diphosphate => 2-(alpha-Hydroxyethyl)thiamine diphosphate. Pyruvate + Thiamin diphosphate <=> 2-(alpha-Hydroxyethyl)thiamine diphosphate + CO2 (R00014, EC 1.2.4.1). Catalysed by pyruvate dehydrogenase E1 component subunit alpha: pdhA (FK497_07075); pyruvate dehydrogenase E1 component subunit beta: FK497_01120.
- 2-(alpha-Hydroxyethyl)thiamine diphosphate + Enzyme N6-(lipoyl)lysine <=> [Dihydrolipoyllysine-residue acetyltransferase] S-acetyldihydrolipoyllysine + Thiamin diphosphate (R03270, EC 1.2.4.1). Catalysed by pyruvate dehydrogenase E1 component subunit alpha: pdhA; pyruvate dehydrogenase E1 component subunit beta: FK497_01120.
- Enzyme N6-(dihydrolipoyl)lysine <=> Enzyme N6-(lipoyl)lysine. Enzyme N6-(dihydrolipoyl)lysine + NAD+ <=> Enzyme N6-(lipoyl)lysine + NADH + H+ (R07618, EC 1.8.1.4). Catalysed by dihydrolipoyl dehydrogenase: lpdA (FK497_03145), lpdA (FK497_07060).
